# Quorum sensing - Campylobacter jejuni subsp. jejuni 00-1597
KEGG pathway cjl02024
Organism: Campylobacter jejuni subsp. jejuni 00-1597 (Prokaryotes > Bacteria > Campylobacterota > Campylobacter)
Projected from a reference pathway through KEGG orthologs, so not all of it need apply to this organism.
Class: Cellular Processes > Cellular community - prokaryotes

## Interactions and regulation (reference wiring, genes placed by orthology)
  PJ17_06120 [luxS] is linked to R-THMF (relation type not given).

## Genes
  PJ17_06120: S-ribosylhomocysteinase [K07173; EC 4.4.1.21]
  PJ17_01675: anthranilate synthase subunit I [K01657; EC 4.1.3.27]
  PJ17_03470: phospho-2-dehydro-3-deoxyheptonate aldolase [K01626; EC 2.5.1.54]
  PJ17_03525: ABC transporter substrate-binding protein [K02055]
  PJ17_03545: ABC transporter permease [K02053]
  PJ17_03540: ABC transporter permease [K02054]
  PJ17_03550: ABC transporter ATP-binding protein [K02052]
  PJ17_05240: branched-chain amino acid ABC transporter substrate-binding protein [K01999]
  PJ17_05235: branched-chain amino acid ABC transporter substrate-binding protein [K01999]
  PJ17_05230: branched-chain amino acid ABC transporter permease [K01997]
  PJ17_05225: branched-chain amino acid ABC transporter permease [K01998]
  livG (PJ17_05220): leucine/isoleucine/valine transporter ATP-binding subunit [K01995]
  PJ17_05215: amino acid ABC transporter ATPase [K01996]
  PJ17_04860: GTP cyclohydrolase [K01497; EC 3.5.4.25]
  PJ17_08460: riboflavin deaminase [K11752; EC 3.5.4.26, 1.1.1.193]
  PJ17_01770: RND transporter [K18139]
  PJ17_04670: insertase [K03217]
  PJ17_02345: preprotein translocase subunit SecE [K03073]
  PJ17_01135: preprotein translocase subunit SecG [K03075]
  PJ17_08870: preprotein translocase subunit SecY [K03076]
  PJ17_05615: preprotein translocase subunit YajC [K03210]
  PJ17_04590: preprotein translocase subunit SecA [K03070; EC 7.4.2.8]
  PJ17_06160: cell division protein FtsY [K03110]
  PJ17_03435: signal recognition particle [K03106; EC 3.6.5.4]
